Nitrogen metabolism in an organism or community that the file does not name
Subsystem of ModelinRefCondition_4ppcys (SystemsBioinformatics/cbmpy), a genome-scale metabolic model of an organism or community that the file does not name. It holds 5 reactions.
The model file names no subsystems; reactions are grouped by the subsystem or pathway that their identifiers have in BiGG, VMH, KEGG or MetaCyc, so a group may be only a fragment of its pathway.

1. ferredoxin-nitrate reductase, EC 1.7.7.2
   2 H+ + 2 Reduced ferredoxin + Nitrate -> H2O + 2 Oxidized ferredoxin + Nitric acid  (cytosol)

2. Ferredoxin-Nitrite Reductase, EC 1.7.7.1
   8 H+ + 6 Reduced ferredoxin + Nitric acid -> 2 H2O + Ammonium + 6 Oxidized ferredoxin  (cytosol)

3. Cyanate aminohydrolase, EC 4.2.1.104
   3 H+ + Bicarbonate + Cyanate -> 2 CO2 + Ammonium  (cytosol)

4. L-glutamate_ferredoxin oxidoreductase, EC 1.4.7.1
   2 H+ + 2-Oxoglutarate + L-Glutamine + 2 Reduced ferredoxin -> 2 L-Glutamate + 2 Oxidized ferredoxin  (cytosol)

5. glycine cleavage system, cytosol, EC 1.4.4.2, 1.8.1.4, 2.1.2.10
   NADH + CO2 + Ammonium + 5,10-Methylenetetrahydrofolate -> NAD+ + 5,6,7,8-Tetrahydrofolate + Glycine  (cytosol)